Lactobacillus salivarius strain KLF003 (Tjmoutinho/Lactobacillus): Fatty acid biosynthesis
Organism: Ligilactobacillus salivarius
18 reactions and 5 genes.
The model file names no subsystems; reactions are grouped by the subsystem or pathway that their identifiers have in BiGG, VMH, KEGG or MetaCyc, so a group may be only a fragment of its pathway.

1. Dodecanoyl-[acyl-carrier protein]:malonyl-CoA C-acyltransferase(decarboxylating, oxoacyl- and enoyl-reducing), EC 1.3.1.9, 2.3.1.86
   NADH + 2 H+ + (2E)-Dodecenoyl-[acp] -> NAD + Dodecanoyl-ACP  (cytosol)
   Genes: 1624__SBML_DOTXSBML_DOT__peg_._1153

2. dodecanoyl-[acyl-carrier-protein]:malonyl-[acyl-carrier-protein] C-acyltransferase (decarboxylating), EC 2.3.1.179, 2.3.1.180, 2.3.1.41
   Dodecanoyl-ACP + Malonyl-acyl-carrierprotein- -> CO2 + 3-oxotetradecanoyl-acp + ACP  (cytosol)
   Genes: (1624__SBML_DOTXSBML_DOT__peg_._1143 or 1624__SBML_DOTXSBML_DOT__peg_._1268) and 1624__SBML_DOTXSBML_DOT__peg_._1147

3. [Acyl-carrier-protein] acetyltransferase
   CoA + H+ + hexadecanoyl-acp <-> Palmitoyl-CoA + ACP  (cytosol)
   Genes: 1624__SBML_DOTXSBML_DOT__peg_._1145

4. Malonyl-CoA:[acyl-carrier-protein] S-malonyltransferase, EC 2.3.1.39, 2.3.1.85, 2.3.1.86
   H+ + Malonyl-CoA + ACP <-> CoA + Malonyl-acyl-carrierprotein-  (cytosol)
   Genes: 1624__SBML_DOTXSBML_DOT__peg_._1145

5. butyryl-[acyl-carrier protein]:malonyl-[acyl-carrier-protein] C-acyltransferase (decarboxylating), EC 2.3.1.179, 2.3.1.180, 2.3.1.41
   Butyryl-ACP + Malonyl-acyl-carrierprotein- -> CO2 + 3-Oxohexanoyl-[acp] + ACP  (cytosol)
   Genes: (1624__SBML_DOTXSBML_DOT__peg_._1143 or 1624__SBML_DOTXSBML_DOT__peg_._1268) and 1624__SBML_DOTXSBML_DOT__peg_._1147

6. acetyl-CoA:[acyl-carrier-protein] S-acetyltransferase, EC 2.3.1.179, 2.3.1.180, 2.3.1.38
   Acetyl-CoA + ACP <-> CoA + Acetyl-ACP  (cytosol)
   Genes: (1624__SBML_DOTXSBML_DOT__peg_._1143 or 1624__SBML_DOTXSBML_DOT__peg_._1268) and 1624__SBML_DOTXSBML_DOT__peg_._1147

7. Acyl-[acyl-carrier-protein]:malonyl-[acyl-carrier-protein] C-acyltransferase (decarboxylating), EC 2.3.1.179, 2.3.1.180, 2.3.1.41
   Malonyl-acyl-carrierprotein- + Acetyl-ACP -> CO2 + Acetoacetyl-ACP + ACP  (cytosol)
   Genes: (1624__SBML_DOTXSBML_DOT__peg_._1143 or 1624__SBML_DOTXSBML_DOT__peg_._1268) and 1624__SBML_DOTXSBML_DOT__peg_._1147

8. hexanoyl-[acyl-carrier protein]:malonyl-[acyl-carrier-protein] C-acyltransferase (decarboxylating), EC 2.3.1.179, 2.3.1.180, 2.3.1.41
   H+ + Hexanoyl-ACP + Malonyl-acyl-carrierprotein- -> CO2 + 3-oxooctanoyl-acp + ACP  (cytosol)
   Genes: (1624__SBML_DOTXSBML_DOT__peg_._1143 or 1624__SBML_DOTXSBML_DOT__peg_._1268) and 1624__SBML_DOTXSBML_DOT__peg_._1147

9. Decanoyl-[acyl-carrier protein]:malonyl-[acyl-carrier-protein] C-acyltransferase (decarboxylating), EC 2.3.1.179, 2.3.1.180, 2.3.1.41
   Decanoyl-ACP + Malonyl-acyl-carrierprotein- -> CO2 + 3-oxododecanoyl-acp + ACP  (cytosol)
   Genes: (1624__SBML_DOTXSBML_DOT__peg_._1143 or 1624__SBML_DOTXSBML_DOT__peg_._1268) and 1624__SBML_DOTXSBML_DOT__peg_._1147

10. Tetradecanoyl-[acyl-carrier protein]:malonyl-[acyl-carrier-protein] C-acyltransferase (decarboxylating), EC 2.3.1.179, 2.3.1.180, 2.3.1.41
   Myristoyl-ACP + Malonyl-acyl-carrierprotein- -> CO2 + 3-oxohexadecanoyl-acp + ACP  (cytosol)
   Genes: (1624__SBML_DOTXSBML_DOT__peg_._1143 or 1624__SBML_DOTXSBML_DOT__peg_._1268) and 1624__SBML_DOTXSBML_DOT__peg_._1147

11. Octanoyl-[acyl-carrier protein]:malonyl-[acyl-carrier-protein] C-acyltransferase (decarboxylating), EC 2.3.1.179, 2.3.1.180, 2.3.1.41
   Octanoyl-ACP + Malonyl-acyl-carrierprotein- -> CO2 + 3-oxodecanoyl-acp + ACP  (cytosol)
   Genes: (1624__SBML_DOTXSBML_DOT__peg_._1143 or 1624__SBML_DOTXSBML_DOT__peg_._1268) and 1624__SBML_DOTXSBML_DOT__peg_._1147

12. Decanoyl-[acyl-carrier protein]:malonyl-CoA C-acyltransferase(decarboxylating, oxoacyl- and enoyl-reducing), EC 1.3.1.9, 2.3.1.86
   NADH + 2 H+ + (2E)-Decenoyl-[acp] -> NAD + Decanoyl-ACP  (cytosol)
   Genes: 1624__SBML_DOTXSBML_DOT__peg_._1153

13. Butyryl-[acyl-carrier protein]:malonyl-CoA C-acyltransferase(decarboxylating, oxoacyl- and enoyl-reducing), EC 1.3.1.9, 2.3.1.86
   NADH + 2 H+ + But-2-enoyl-[acyl-carrier protein] -> NAD + Butyryl-ACP  (cytosol)
   Genes: 1624__SBML_DOTXSBML_DOT__peg_._1153

14. rxn07579, EC 1.3.1.-, 1.3.1.9
   NADH + H+ + (2E)-Octadecenoyl-[acp] <-> NAD + Stearoyl-[acyl-carrier protein]  (cytosol)
   Genes: 1624__SBML_DOTXSBML_DOT__peg_._1153

15. Octanoyl-[acyl-carrier protein]:malonyl-CoA C-acyltransferase(decarboxylating, oxoacyl- and enoyl-reducing), EC 1.3.1.9, 2.3.1.86
   NADH + H+ + (2E)-Octenoyl-[acp] -> NAD + Octanoyl-ACP  (cytosol)
   Genes: 1624__SBML_DOTXSBML_DOT__peg_._1153

16. Hexadecanoyl-[acyl-carrier protein]:malonyl-CoA C-acyltransferase(decarboxylating, oxoacyl- and enoyl-reducing), EC 1.3.1.9, 2.3.1.86
   NADH + H+ + (2E)-Hexadecenoyl-[acp] -> NAD + hexadecanoyl-acp  (cytosol)
   Genes: 1624__SBML_DOTXSBML_DOT__peg_._1153

17. Tetradecanoyl-[acyl-carrier protein]:malonyl-CoA C-acyltransferase(decarboxylating, oxoacyl- and enoyl-reducing), EC 1.3.1.9, 2.3.1.86
   NADH + 2 H+ + (2E)-Tetradecenoyl-[acp] -> NAD + Myristoyl-ACP  (cytosol)
   Genes: 1624__SBML_DOTXSBML_DOT__peg_._1153

18. Hexanoyl-[acyl-carrier protein]:malonyl-CoA C-acyltransferase(decarboxylating, oxoacyl- and enoyl-reducing), EC 1.3.1.9, 2.3.1.86
   NADH + H+ + (2E)-Hexenoyl-[acp] -> NAD + Hexanoyl-ACP  (cytosol)
   Genes: 1624__SBML_DOTXSBML_DOT__peg_._1153

Genes: 1624__SBML_DOTXSBML_DOT__peg_._1143, 1624__SBML_DOTXSBML_DOT__peg_._1268, 1624__SBML_DOTXSBML_DOT__peg_._1147, 1624__SBML_DOTXSBML_DOT__peg_._1153, 1624__SBML_DOTXSBML_DOT__peg_._1145